blankName (saracardoso/Metabolic_Models): Cysteine and methionine metabolism
Organism: Homo sapiens
40 reactions and 39 genes.

1. MAR03877, EC 3.3.1.1
   H2O + SAH → adenosine + homocysteine  (cytosol)
   Genes: AHCY or AHCYL2 or AHCYL1
   Evidence: PMID 8093102 Closed in the default model.

2. MAR03879, EC 4.2.1.22
   homocysteine + serine → H2O + L-cystathionine  (cytosol)
   Genes: CBS
   Evidence: PMID 681363

3. MAR03881, EC 4.4.1.1
   H2O + L-cystathionine → 2-oxobutyrate + cysteine + H+ + NH3  (cytosol)
   Genes: CTH
   Evidence: PMID 10212249, 629532

4. MAR03912, EC 2.6.1.1, 2.6.1.3
   AKG + cysteine ⇌ glutamate + mercaptopyruvate  (cytosol)
   Genes: GOT1 or GOT2
   Evidence: PMID 7426616, 7719646

5. MAR05391, EC 2.6.1.5
   4-methylthio-2-oxobutanoic acid + glutamate → AKG + methionine  (cytosol)
   Genes: TAT

6. MAR08066, EC 2.6.1.1, 2.6.1.3
   3-sulfopyruvate + glutamate ⇌ AKG + L-cysteate  (cytosol)
   Genes: GOT1 or GOT2

7. MAR03875, EC 2.5.1.6
   ATP + H2O + methionine → Pi + PPi + SAM  (cytosol)
   Genes: MAT2B or MAT1A or MAT2A
   Evidence: PMID 7213623

8. MAR05390, EC 1.4.3.2
   H2O + methionine + O2 → 4-methylthio-2-oxobutanoic acid + H+ + H2O2 + NH3  (cytosol)
   Genes: IL4I1

9. Methionine Transaminase (MAR09953), EC 3.1.1.3
   methionine + pyruvate → alanine + 4-Methyl-Thio-Oxo-Butyrate  (cytosol)
   Evidence: PMID 1770796, 3689352, 7848263, 619045 Closed in the default model.

10. Methionine Decarboxylase (MAR09954), EC 3.1.1.3
   H+ + 4-Methyl-Thio-Oxo-Butyrate → CO2 + 3-Methyl-Thio-Propionate  (cytosol)
   Evidence: PMID 100496, 619045 Closed in the default model.

11. MAR03928, EC 2.8.1.2
   H+ + mercaptopyruvate + sulfite → H2S2O3 + pyruvate  (cytosol)
   Genes: MPST or TST
   Evidence: PMID 1953758, 851908

12. L-Cysteine L-Homocysteine-Lyase (Deaminating) (MAR02027), EC 4.4.1.1
   cysteine + H2O ⇌ H+ + H2S + NH4+ + pyruvate  (cytosol)
   Genes: CTH
   Evidence: PMID 10212249, 629532

13. MAR04323, EC 4.2.1.22
   H+ + H2S + serine → cysteine + H2O  (cytosol)
   Genes: CBS
   Evidence: PMID 681363 Closed in the default model.

14. MAR04302, EC 4.4.1.1, 4.4.1.8
   cysteine + H2O → 2 H+ + H2S + NH3 + pyruvate  (cytosol)
   Genes: CTH
   Evidence: PMID 10212249, 629532

15. MAR08682
   cystine + 2 GSH ⇌ 2 cysteine + GSSG  (cytosol)

16. MAR08685
   3-mercaptolactate + cysteine + NAD+ → 3-mercaptolactate-cysteine-disulfide + H+ + NADH  (cytosol) Closed in the default model.

17. Formation of Sulfocysteine (MAR08993)
   cysteine + H+ + sulfite → S-Sulfo-L-Cysteine  (cytosol)
   Evidence: PMID 2621485 Closed in the default model.

18. Formation of Homocystine (MAR11299)
   2 GSH + L-Homocystine ⇌ GSSG + 2 homocysteine  (cytosol)
   Evidence: PMID 6808450, 24302617

19. MAR03917, EC 2.1.1.13
   5-methyl-THF + homocysteine → H+ + methionine + THF  (cytosol)
   Genes: MTR
   Evidence: PMID 7961628, 9013615

20. MAR03920, EC 3.1.1.2
   H2O + homocysteine-thiolactone ⇌ H+ + homocysteine  (cytosol)
   Genes: PON1 or PON3 or PON2
   Evidence: PMID 12234471, 11226414

21. MAR06515, EC 2.8.1.2
   mercaptopyruvate + sulfite → pyruvate + thiosulfate  (cytosol)
   Genes: MPST or TST

22. MAR06518, EC 2.8.1.2
   hydrogen-cyanide + mercaptopyruvate → H+ + pyruvate + thiocyanate  (cytosol)
   Genes: MPST or TST

23. MAR03919, EC 3.5.1.14
   H2O + N-acetylmethionine → acetate + methionine  (cytosol)
   Genes: ABHD14A-ACY1 or ACY1
   Evidence: PMID 9518469 Closed in the default model.

24. MAR03995, EC 1.8.1.9
   cystine + H+ + NADPH → 2 cysteine + NADP+  (cytosol)
   Genes: ATG9B or TXNRD2 or TXNRD3 or TXNRD1
   Evidence: PMID 18042542 Closed in the default model.

25. MAR03996, EC 1.8.1.6
   cystine + H+ + NADH → 2 cysteine + NAD+  (cytosol) Closed in the default model.

26. MAR05381
   PAPS + thioredoxin → 2 H+ + oxidized thioredoxin + PAP + sulfite  (cytosol)
   Genes: SULT1A3

27. MAR05385, EC 5.3.1.23
   methylthioribose-1p → S-methyl-5-thio-D-ribulose-1-phosphate  (cytosol)
   Genes: MRI1

28. MAR05386, EC 4.2.1.109
   S-methyl-5-thio-D-ribulose-1-phosphate → 2,3-diketo-5-methylthiopentyl-1-phosphate + H2O  (cytosol)
   Genes: APIP

29. Acireductone Synthase (MAR05387), EC 3.1.3.77
   2,3-diketo-5-methylthiopentyl-1-phosphate + H2O → 1,2-dihydroxy-5-(methylthio)pent-1-en-3-one + Pi  (cytosol)
   Genes: ENOPH1
   Evidence: PMID 21749716

30. Acireductone Dixoygenase 1 (MAR05389), EC 1.13.11.54
   1,2-dihydroxy-5-(methylthio)pent-1-en-3-one + O2 → 4-methylthio-2-oxobutanoic acid + formate + 2 H+  (cytosol)
   Genes: ADI1
   Evidence: PMID 21749716

31. MAR05418, EC 2.3.1.1
   CoA + H+ + N-acetylmethionine → acetyl-CoA + methionine  (mitochondria)
   Genes: NAGS
   Evidence: PMID 12594532, 12459178 Closed in the default model.

32. MAR05419, EC 2.3.1.1
   CoA + H+ + N-acetyl-L-cysteine ⇌ acetyl-CoA + cysteine  (mitochondria)
   Genes: NAGS
   Evidence: PMID 8898873, 7126172

33. MAR06519, EC 1.1.1.27
   3-mercaptolactate + NAD+ → H+ + mercaptopyruvate + NADH  (cytosol)
   Genes: LDHB or UEVLD or LDHC or LDHAL6A or LDHAL6B Closed in the default model.

34. MAR06520, EC 2.8.1.1
   hydrogen-cyanide + thiosulfate ⇌ H+ + sulfite + thiocyanate  (mitochondria)
   Genes: MPST or TST
   Evidence: PMID 1953758, 9070219

35. MAR04189, EC 1.8.3.1
   H2O + O2 + sulfite → H2O2 + sulfate  (mitochondria)
   Genes: SUOX
   Evidence: PMID 12763039, 16475804, 17459792 Closed in the default model.

36. MAR08062
   dehydroalanine + NADPH + PAPS → L-cysteate + NADP+ + PAP  (cytosol)
   Genes: SULT1A3

37. MAR08068, EC 1.1.1.37
   (S)-3-sulfolactate + NAD+ ⇌ 3-sulfopyruvate + H+ + NADH  (cytosol)
   Genes: MDH1 or MDH1B

38. MAR08069, EC 1.1.1.37
   (S)-3-sulfolactate + NAD+ ⇌ 3-sulfopyruvate + H+ + NADH  (mitochondria)
   Genes: MDH2

39. MAR08067, EC 2.6.1.1, 2.6.1.3
   3-sulfopyruvate + glutamate ⇌ AKG + L-cysteate  (mitochondria)
   Genes: GOT2

40. Hypotaurine Oxidase, Extracellular (MAR08974)
   O2 + 2 hypotaurine → 2 taurine  (extracellular) Closed in the default model.